One subsystem of blankName (bioengtaltech/eciYali5-GEM), a genome-scale metabolic model of Yarrowia lipolytica CLIB122: 78 reactions and 26 genes.

reaction | equation | compartment | EC | gene rule | PMID
phosphatidylinositol 4-kinase | ATP [vacuolar membrane] + 1-phosphatidyl-1D-myo-inositol [vacuolar membrane] + 8.65694 prot_Q6CI19 [cytoplasm] → 1-phosphatidyl-1D-myo-inositol 4-phosphate [vacuolar membrane] + ADP [vacuolar membrane] + H+_p+1 [vacuolar membrane] | several | - | YALI0A02453g | -
PI 4,5-P2 phospholipase C | 1-phosphatidyl-1D-myo-inositol 4,5-bisphosphate + H2O + 0.0343943 prot_Q6CD33 → H+_p+1 + diglyceride + 1D-myo-inositol 1,4,5-trisphosphate | cytoplasm | - | YALI0C04180g | -
diphosphoinositol-1,3,4,6-tetrakisphosphate synthase | 5 H+_p+1 + ATP + 2 phosphate + myo-inositol 1,3,4,5,6-pentakisphosphate + 1065.41 prot_Q6C1R8 → ADP + 5,6-bis(diphospho)-1D-myo-inositol tetrakisphosphate + 2 H2O | cytoplasm | - | YALI0F14025g | -
diphosphoinositol-1,3,4,6-tetrakisphosphate diphosphohydrolase | 5,6-bis(diphospho)-1D-myo-inositol tetrakisphosphate + 3 H2O + 12.7374 prot_Q6CHV1 → 6 H+_p+1 + 3 phosphate + myo-inositol 1,3,4,5,6-pentakisphosphate | cytoplasm | - | YALI0A04675g | -
4PP-IP5 depyrophosphorylation to IP6 (reversible) | 2 H+_p+1 + myo-inositol hexakisphosphate + phosphate + 2.8813 prot_Q6CES1 → 4-diphospho-1D-myo-inositol pentakisphosphate + H2O | cytoplasm | - | YALI0B13464g | -
4PP-IP5 depyrophosphorylation to IP6 | 4-diphospho-1D-myo-inositol pentakisphosphate + H2O + 2.84236 prot_Q6CES1 → 2 H+_p+1 + myo-inositol hexakisphosphate + phosphate | cytoplasm | - | YALI0B13464g | -
4PP-IP5 depyrophosphorylation to IP6 (reversible) | 2 H+_p+1 + myo-inositol hexakisphosphate + phosphate + 0.944782 prot_Q6CHV1 → 4-diphospho-1D-myo-inositol pentakisphosphate + H2O | cytoplasm | - | YALI0A04675g | -
4PP-IP5 depyrophosphorylation to IP6 | 4-diphospho-1D-myo-inositol pentakisphosphate + H2O + 2.71927 prot_Q6CHV1 → 2 H+_p+1 + myo-inositol hexakisphosphate + phosphate | cytoplasm | - | YALI0A04675g | -
4PP-IP5 pyrophosphorylation to 4,5-PP2-IP4 | 2 H+_p+1 + 4-diphospho-1D-myo-inositol pentakisphosphate + ATP + 3.60898 prot_Q6C1R8 → 4,5-bis(diphospho)-1D-myo-inositol tetrakisphosphate + ADP + H2O | cytoplasm | - | YALI0F14025g | -
5PP-IP5 pyrophosphorylation to 4,5-PP2-IP4 (reversible) | 4,5-bis(diphospho)-1D-myo-inositol tetrakisphosphate + H2O + 10.9864 prot_Q6CES1 → 2 H+_p+1 + 5-diphospho-1D-myo-inositol pentakisphosphate + phosphate | cytoplasm | - | YALI0B13464g | -
5-diphosphoinositol-1,2,3,4,6-pentakisphosphate synthase | H+_p+1 + myo-inositol hexakisphosphate + ATP + 3.55927 prot_Q6C1R8 → ADP + 5-diphospho-1D-myo-inositol pentakisphosphate | cytoplasm | - | YALI0F14025g | -
5-diphosphoinositol-1,2,3,4,6-pentakisphosphate diphosphohydrolase | 5-diphospho-1D-myo-inositol pentakisphosphate + H2O + 2.71927 prot_Q6CHV1 → 2 H+_p+1 + myo-inositol hexakisphosphate + phosphate | cytoplasm | - | YALI0A04675g | -
5PP-IP5 pyrophosphorylation to 4,5-PP2-IP4 | 2 H+_p+1 + 5-diphospho-1D-myo-inositol pentakisphosphate + phosphate + 2.84236 prot_Q6CES1 → 4,5-bis(diphospho)-1D-myo-inositol tetrakisphosphate + H2O | cytoplasm | - | YALI0B13464g | -
5PP-IP5 pyrophosphorylation to 5,6-PP2-IP4 | 2 H+_p+1 + 5-diphospho-1D-myo-inositol pentakisphosphate + phosphate + 2.84236 prot_Q6CES1 → 5,6-bis(diphospho)-1D-myo-inositol tetrakisphosphate + H2O | cytoplasm | - | YALI0B13464g | -
5PP-IP5 pyrophosphorylation to 5,6-PP2-IP4 (reversible) | 5,6-bis(diphospho)-1D-myo-inositol tetrakisphosphate + H2O + 10.9864 prot_Q6CES1 → 2 H+_p+1 + 5-diphospho-1D-myo-inositol pentakisphosphate + phosphate | cytoplasm | - | YALI0B13464g | -
6PP-IP5 depyrophosphorylation to IP6 (reversible) | 2 H+_p+1 + myo-inositol hexakisphosphate + phosphate + 2.8813 prot_Q6CES1 → 6-diphospho-1D-myo-inositol pentakisphosphate + H2O | cytoplasm | - | YALI0B13464g | -
6PP-IP5 depyrophosphorylation to IP6 | 6-diphospho-1D-myo-inositol pentakisphosphate + H2O + 2.84236 prot_Q6CES1 → 2 H+_p+1 + myo-inositol hexakisphosphate + phosphate | cytoplasm | - | YALI0B13464g | -
6PP-IP5 depyrophosphorylation to IP6 (reversible) | 2 H+_p+1 + myo-inositol hexakisphosphate + phosphate + 0.944782 prot_Q6CHV1 → 6-diphospho-1D-myo-inositol pentakisphosphate + H2O | cytoplasm | - | YALI0A04675g | -
6PP-IP5 depyrophosphorylation to IP6 | 6-diphospho-1D-myo-inositol pentakisphosphate + H2O + 2.71927 prot_Q6CHV1 → 2 H+_p+1 + myo-inositol hexakisphosphate + phosphate | cytoplasm | - | YALI0A04675g | -
6PP-IP5 pyrophosphorylation to 5,6-PP2-IP4 | 2 H+_p+1 + ATP + 6-diphospho-1D-myo-inositol pentakisphosphate + 3.60898 prot_Q6C1R8 → ADP + 5,6-bis(diphospho)-1D-myo-inositol tetrakisphosphate + H2O | cytoplasm | - | YALI0F14025g | -
PI 3-P phosphatase | H2O [endoplasmic reticulum membrane] + 1-phosphatidyl-1D-myo-inositol 3-phosphate [endoplasmic reticulum membrane] + 0.0229488 prot_Q6CA45 [cytoplasm] → phosphate [endoplasmic reticulum membrane] + 1-phosphatidyl-1D-myo-inositol [endoplasmic reticulum membrane] | several | - | YALI0D05995g | -
lysoPI acyltransferase, ER membrane (reversible) | 1-phosphatidyl-1D-myo-inositol [endoplasmic reticulum membrane] + coenzyme A [endoplasmic reticulum membrane] + 0.39284 prot_Q6C336 [cytoplasm] → sn-2-acyl-1-lysophosphatidylinositol [endoplasmic reticulum membrane] + acyl-CoA [endoplasmic reticulum membrane] | several | - | YALI0F02937g | -
lysoPI acyltransferase, ER membrane | sn-2-acyl-1-lysophosphatidylinositol [endoplasmic reticulum membrane] + acyl-CoA [endoplasmic reticulum membrane] + 0.863355 prot_Q6C336 [cytoplasm] → 1-phosphatidyl-1D-myo-inositol [endoplasmic reticulum membrane] + coenzyme A [endoplasmic reticulum membrane] | several | - | YALI0F02937g | -
PI 3-P phosphatase | H2O [Golgi membrane] + 1-phosphatidyl-1D-myo-inositol 3-phosphate [Golgi membrane] + 0.0229488 prot_Q6CA45 [cytoplasm] → phosphate [Golgi membrane] + 1-phosphatidyl-1D-myo-inositol [Golgi membrane] | several | - | YALI0D05995g | -
inositolphosphotransferase | mannosylinositol phosphorylceramide A (C24) [Golgi] + 1-phosphatidyl-1D-myo-inositol [Golgi membrane] + 1.89715 prot_Q6C5P1 [cytoplasm] → inositol phosphomannosylinositol phosphoceramide A (C24) [Golgi] + diglyceride [Golgi membrane] | several | - | YALI0E16434g | - Closed in the default model.
inositolphosphotransferase | mannosylinositol phosphorylceramide A (C26) [Golgi] + 1-phosphatidyl-1D-myo-inositol [Golgi membrane] + 1.92625 prot_Q6C5P1 [cytoplasm] → inositol phosphomannosylinositol phosphoceramide A (C26) [Golgi] + diglyceride [Golgi membrane] | several | - | YALI0E16434g | - Closed in the default model.
inositolphosphotransferase | mannosylinositol phosphorylceramide B' (C24) [Golgi] + 1-phosphatidyl-1D-myo-inositol [Golgi membrane] + 1.83669 prot_Q6C5P1 [cytoplasm] → inositol phosphomannosylinositol phosphoceramide B' (C24) [Golgi] + diglyceride [Golgi membrane] | several | - | YALI0E16434g | - Closed in the default model.
inositolphosphotransferase | mannosylinositol phosphorylceramide B' (C26) [Golgi] + 1-phosphatidyl-1D-myo-inositol [Golgi membrane] + 1.86851 prot_Q6C5P1 [cytoplasm] → inositol phosphomannosylinositol phosphoceramide B' (C26) [Golgi] + diglyceride [Golgi membrane] | several | - | YALI0E16434g | - Closed in the default model.
inositolphosphotransferase | mannosylinositol phosphorylceramide B (C24) [Golgi] + 1-phosphatidyl-1D-myo-inositol [Golgi membrane] + 1.87954 prot_Q6C5P1 [cytoplasm] → inositol phosphomannosylinositol phosphoceramide B (C24) [Golgi] + diglyceride [Golgi membrane] | several | - | YALI0E16434g | - Closed in the default model.
inositolphosphotransferase | mannosylinositol phosphorylceramide B (C26) [Golgi] + 1-phosphatidyl-1D-myo-inositol [Golgi membrane] + 1.90934 prot_Q6C5P1 [cytoplasm] → inositol phosphomannosylinositol phosphoceramide B (C26) [Golgi] + diglyceride [Golgi membrane] | several | - | YALI0E16434g | - Closed in the default model.
inositolphosphotransferase | mannosylinositol phosphorylceramide C (C24) [Golgi] + 1-phosphatidyl-1D-myo-inositol [Golgi membrane] + 1.81439 prot_Q6C5P1 [cytoplasm] → inositol phosphomannosylinositol phosphoceramide C (C24) [Golgi] + diglyceride [Golgi membrane] | several | - | YALI0E16434g | - Closed in the default model.
inositolphosphotransferase | mannosylinositol phosphorylceramide C (C26) [Golgi] + 1-phosphatidyl-1D-myo-inositol [Golgi membrane] + 1.84705 prot_Q6C5P1 [cytoplasm] → inositol phosphomannosylinositol phosphoceramide C (C26) [Golgi] + diglyceride [Golgi membrane] | several | - | YALI0E16434g | - Closed in the default model.
inositolphosphotransferase | mannosylinositol phosphorylceramide D (C24) [Golgi] + 1-phosphatidyl-1D-myo-inositol [Golgi membrane] + 1.84488 prot_Q6C5P1 [cytoplasm] → inositol phosphomannosylinositol phosphoceramide D (C24) [Golgi] + diglyceride [Golgi membrane] | several | - | YALI0E16434g | - Closed in the default model.
inositolphosphotransferase | mannosylinositol phosphorylceramide D (C26) [Golgi] + 1-phosphatidyl-1D-myo-inositol [Golgi membrane] + 1.87597 prot_Q6C5P1 [cytoplasm] → inositol phosphomannosylinositol phosphoceramide D (C26) [Golgi] + diglyceride [Golgi membrane] | several | - | YALI0E16434g | - Closed in the default model.
IPC synthase | ceramide-2'-(C24) [Golgi] + 1-phosphatidyl-1D-myo-inositol [Golgi membrane] + 0.0080988 prot_Q6C5P1 [cytoplasm] → diglyceride [Golgi membrane] + inositol-P-ceramide B'-(C24) [Golgi] | several | - | YALI0E16434g | - Closed in the default model.
IPC synthase | ceramide-2'-(C26) [Golgi] + 1-phosphatidyl-1D-myo-inositol [Golgi membrane] + 0.0080988 prot_Q6C5P1 [cytoplasm] → diglyceride [Golgi membrane] + inositol-P-ceramide B'-(C26) [Golgi] | several | - | YALI0E16434g | - Closed in the default model.
IPC synthase | ceramide-3-(C24) [Golgi] + 1-phosphatidyl-1D-myo-inositol [Golgi membrane] + 0.0080988 prot_Q6C5P1 [cytoplasm] → diglyceride [Golgi membrane] + inositol-P-ceramide C-(C24) [Golgi] | several | - | YALI0E16434g | - Closed in the default model.
IPC synthase | ceramide-3-(C26) [Golgi] + 1-phosphatidyl-1D-myo-inositol [Golgi membrane] + 0.0080988 prot_Q6C5P1 [cytoplasm] → diglyceride [Golgi membrane] + inositol-P-ceramide C-(C26) [Golgi] | several | - | YALI0E16434g | - Closed in the default model.
IPC synthase | ceramide-1-(C24) [Golgi] + 1-phosphatidyl-1D-myo-inositol [Golgi membrane] + 0.0080988 prot_Q6C5P1 [cytoplasm] → diglyceride [Golgi membrane] + inositol-P-ceramide A-(C24) [Golgi] | several | - | YALI0E16434g | - Closed in the default model.
IPC synthase | ceramide-1-(C26) [Golgi] + 1-phosphatidyl-1D-myo-inositol [Golgi membrane] + 0.0080988 prot_Q6C5P1 [cytoplasm] → diglyceride [Golgi membrane] + inositol-P-ceramide A-(C26) [Golgi] | several | - | YALI0E16434g | - Closed in the default model.
IPC synthase | ceramide-2-(C24) [Golgi] + 1-phosphatidyl-1D-myo-inositol [Golgi membrane] + 0.0080988 prot_Q6C5P1 [cytoplasm] → diglyceride [Golgi membrane] + inositol-P-ceramide B-(C24) [Golgi] | several | - | YALI0E16434g | - Closed in the default model.
IPC synthase | ceramide-2-(C26) [Golgi] + 1-phosphatidyl-1D-myo-inositol [Golgi membrane] + 0.0080988 prot_Q6C5P1 [cytoplasm] → diglyceride [Golgi membrane] + inositol-P-ceramide B-(C26) [Golgi] | several | - | YALI0E16434g | - Closed in the default model.
IPC synthase | ceramide-4-(C24) [Golgi] + 1-phosphatidyl-1D-myo-inositol [Golgi membrane] + 0.0080988 prot_Q6C5P1 [cytoplasm] → diglyceride [Golgi membrane] + inositol-P-ceramide D-(C24) [Golgi] | several | - | YALI0E16434g | - Closed in the default model.
IPC synthase | ceramide-4-(C26) [Golgi] + 1-phosphatidyl-1D-myo-inositol [Golgi membrane] + 0.0080988 prot_Q6C5P1 [cytoplasm] → diglyceride [Golgi membrane] + inositol-P-ceramide D-(C26) [Golgi] | several | - | YALI0E16434g | - Closed in the default model.
phosphatidylinositol 4-kinase | ATP [Golgi membrane] + 1-phosphatidyl-1D-myo-inositol [Golgi membrane] + 10.8442 prot_Q6CFY9 [cytoplasm] → ADP [Golgi membrane] + 1-phosphatidyl-1D-myo-inositol 4-phosphate [Golgi membrane] + H+_p+1 [Golgi membrane] | several | - | YALI0B02376g | -
PI 4-P phosphatase | H2O [Golgi membrane] + 1-phosphatidyl-1D-myo-inositol 4-phosphate [Golgi membrane] + 0.0229488 prot_Q6CA45 [cytoplasm] → phosphate [Golgi membrane] + 1-phosphatidyl-1D-myo-inositol [Golgi membrane] | several | - | YALI0D05995g | -
phosphatidylinositol 4-kinase | ATP [Golgi membrane] + 1-phosphatidyl-1D-myo-inositol [Golgi membrane] + 2.20427 prot_Q6C5U1 [cytoplasm] → ADP [Golgi membrane] + 1-phosphatidyl-1D-myo-inositol 4-phosphate [Golgi membrane] + H+_p+1 [Golgi membrane] | several | - | YALI0E15180g | -
PI 3,5-P2 phosphatase | 1-phosphatidyl-1D-myo-inositol 3,5-bisphosphate + H2O + 2.9876 prot_Q6CA28 → 1-phosphatidyl-1D-myo-inositol 3-phosphate + phosphate | cytoplasm | - | YALI0D06413g | -
PI 3-P phosphatase | 1-phosphatidyl-1D-myo-inositol 3-phosphate + H2O + 2.9876 prot_Q6CA28 → 1-phosphatidyl-1D-myo-inositol + phosphate | cytoplasm | - | YALI0D06413g | -
PI 4,5-P2 phosphatase | 1-phosphatidyl-1D-myo-inositol 4,5-bisphosphate + H2O + 2.9876 prot_Q6CA28 → 1-phosphatidyl-1D-myo-inositol 4-phosphate + phosphate | cytoplasm | - | YALI0D06413g | -
PI 4-P phosphatase | 1-phosphatidyl-1D-myo-inositol 4-phosphate + H2O + 2.9876 prot_Q6CA28 → 1-phosphatidyl-1D-myo-inositol + phosphate | cytoplasm | - | YALI0D06413g | -
PI 4,5-P2 phosphatase | H2O [endoplasmic reticulum membrane] + 1-phosphatidyl-1D-myo-inositol 4,5-bisphosphate [endoplasmic reticulum membrane] + 0.717231 prot_Q6C1Z2 [cytoplasm] → phosphate [endoplasmic reticulum membrane] + 1-phosphatidyl-1D-myo-inositol 4-phosphate [endoplasmic reticulum membrane] | several | - | YALI0F12177g | -
PI 4-P phosphatase | H2O [endoplasmic reticulum membrane] + 1-phosphatidyl-1D-myo-inositol 4-phosphate [endoplasmic reticulum membrane] + 0.0229488 prot_Q6CA45 [cytoplasm] → phosphate [endoplasmic reticulum membrane] + 1-phosphatidyl-1D-myo-inositol [endoplasmic reticulum membrane] | several | - | YALI0D05995g | -
myo-inositol-1-phosphate synthase | D-glucose 6-phosphate + 1.6829 prot_Q6CFS3 → 1D-myo-inositol 1-phosphate | cytoplasm | - | YALI0B04312g | -
myo-inositol 1-phosphatase | H2O + 1D-myo-inositol 1-phosphate + 3.71582 prot_Q6CAB0 → phosphate + myo-inositol | cytoplasm | - | YALI0D04378g | -
phosphatidylinositol 4-kinase | 1-phosphatidyl-1D-myo-inositol [nucleus] + ATP [nucleus] + 10.8442 prot_Q6CFY9 [cytoplasm] → 1-phosphatidyl-1D-myo-inositol 4-phosphate [nucleus] + H+_p+1 [nucleus] + ADP [nucleus] | several | - | YALI0B02376g | -
phosphatidylinositol-4-phosphate 5-kinase | 1-phosphatidyl-1D-myo-inositol 4-phosphate [nucleus] + ATP [nucleus] + 22.8431 prot_Q6C0L8 [cytoplasm] → 1-phosphatidyl-1D-myo-inositol 4,5-bisphosphate [nucleus] + H+_p+1 [nucleus] + ADP [nucleus] | several | - | YALI0F23573g | -
PI 4,5-P2 phospholipase C | 1-phosphatidyl-1D-myo-inositol 4,5-bisphosphate [nucleus] + H2O [nucleus] + 0.0343943 prot_Q6CD33 [cytoplasm] → diglyceride [nucleus] + H+_p+1 [nucleus] + 1D-myo-inositol 1,4,5-trisphosphate [nucleus] | several | - | YALI0C04180g | -
inositol-1,3,4,5,6-pentakisphosphate 2-kinase | ATP [nucleus] + H+_p+1 [nucleus] + myo-inositol 1,3,4,5,6-pentakisphosphate [nucleus] + 12.4667 prot_Q6C6Q7 [cytoplasm] → ADP [nucleus] + myo-inositol hexakisphosphate [nucleus] | several | - | YALI0E07161g | -
inositol-1,3,4,5-triphosphate 6-kinase, nucleus | ATP [nucleus] + H+_p+1 [nucleus] + 1D-myo-inositol 1,3,4,5-tetrakisphosphate [nucleus] + 0.908235 prot_Q6CF09 [cytoplasm] → myo-inositol 1,3,4,5,6-pentakisphosphate [nucleus] + ADP [nucleus] | several | - | YALI0B11286g | -
inositol-1,4,5,6- tetrakisphosphate 3-kinase, nucleus | ATP [nucleus] + H+_p+1 [nucleus] + 1D-myo-inositol 1,4,5,6-tetrakisphosphate [nucleus] + 0.908235 prot_Q6CF09 [cytoplasm] → myo-inositol 1,3,4,5,6-pentakisphosphate [nucleus] + ADP [nucleus] | several | - | YALI0B11286g | -
inositol-1,4,5-triphosphate 6-kinase, nucleus | ATP [nucleus] + H+_p+1 [nucleus] + 1D-myo-inositol 1,4,5-trisphosphate [nucleus] + 222.194 prot_Q6CF09 [cytoplasm] → ADP [nucleus] + 1D-myo-inositol 1,4,5,6-tetrakisphosphate [nucleus] | several | - | YALI0B11286g | -
inositol-1,4,5-trisphosphate 3-kinase, nucleus | ATP [nucleus] + H+_p+1 [nucleus] + 1D-myo-inositol 1,4,5-trisphosphate [nucleus] + 222.194 prot_Q6CF09 [cytoplasm] → ADP [nucleus] + 1D-myo-inositol 1,3,4,5-tetrakisphosphate [nucleus] | several | - | YALI0B11286g | -
phosphatidylinositol 3-kinase | ATP [vacuolar membrane] + 1-phosphatidyl-1D-myo-inositol [vacuolar membrane] + 32.8126 prot_Q6C299 [cytoplasm] → 1-phosphatidyl-1D-myo-inositol 3-phosphate [vacuolar membrane] + ADP [vacuolar membrane] + H+_p+1 [vacuolar membrane] | several | - | YALI0F09559g | -
1-phosphatidylinositol-3-phosphate 5-kinase | 1-phosphatidyl-1D-myo-inositol 3-phosphate [vacuolar membrane] + ATP [vacuolar membrane] + 0.0380221 prot_Q6C473 [cytoplasm] → 1-phosphatidyl-1D-myo-inositol 3,5-bisphosphate [vacuolar membrane] + ADP [vacuolar membrane] + H+_p+1 [vacuolar membrane] | several | - | YALI0E29161g | -
PI 3,5-P2 phosphatase | H2O [vacuolar membrane] + 1-phosphatidyl-1D-myo-inositol 3,5-bisphosphate [vacuolar membrane] + 0.030002 prot_Q6C3P9 [cytoplasm] + 0.029252 prot_Q6CDN0 [cytoplasm] → 1-phosphatidyl-1D-myo-inositol 3-phosphate [vacuolar membrane] + phosphate [vacuolar membrane] | several | - | YALI0E33099g and YALI0B22682g | -
1-phosphatidylinositol-3-phosphate 5-kinase | 1-phosphatidyl-1D-myo-inositol 3-phosphate [cell envelope] + ATP [cell envelope] + 22.8431 prot_Q6C0L8 [cytoplasm] → 1-phosphatidyl-1D-myo-inositol 3,5-bisphosphate [cell envelope] + ADP [cell envelope] + H+_p+1 [cell envelope] | several | - | YALI0F23573g | -
PI 3,5-P2 phosphatase | H2O [cell envelope] + 1-phosphatidyl-1D-myo-inositol 3,5-bisphosphate [cell envelope] + 2.9876 prot_Q6CA28 [cytoplasm] → phosphate [cell envelope] + 1-phosphatidyl-1D-myo-inositol 3-phosphate [cell envelope] | several | - | YALI0D06413g | -
PI 3-P phosphatase | H2O [cell envelope] + 1-phosphatidyl-1D-myo-inositol 3-phosphate [cell envelope] + 2.9876 prot_Q6CA28 [cytoplasm] → phosphate [cell envelope] + 1-phosphatidyl-1D-myo-inositol [cell envelope] | several | - | YALI0D06413g | -
phosphatidylinositol 4-kinase | 1-phosphatidyl-1D-myo-inositol [cell envelope] + ATP [cell envelope] + 20.7828 prot_Q6C4B9 [cytoplasm] → 1-phosphatidyl-1D-myo-inositol 4-phosphate [cell envelope] + ADP [cell envelope] + H+_p+1 [cell envelope] | several | - | YALI0E28153g | -
phosphatidylinositol-4-phosphate 5-kinase | 1-phosphatidyl-1D-myo-inositol 4-phosphate [cell envelope] + ATP [cell envelope] + 22.8431 prot_Q6C0L8 [cytoplasm] → 1-phosphatidyl-1D-myo-inositol 4,5-bisphosphate [cell envelope] + ADP [cell envelope] + H+_p+1 [cell envelope] | several | - | YALI0F23573g | -
PI 4,5-P2 phosphatase | H2O [cell envelope] + 1-phosphatidyl-1D-myo-inositol 4,5-bisphosphate [cell envelope] + 2.9876 prot_Q6CA28 [cytoplasm] → phosphate [cell envelope] + 1-phosphatidyl-1D-myo-inositol 4-phosphate [cell envelope] | several | - | YALI0D06413g | -
PI 4-P phosphatase | H2O [cell envelope] + 1-phosphatidyl-1D-myo-inositol 4-phosphate [cell envelope] + 2.9876 prot_Q6CA28 [cytoplasm] → phosphate [cell envelope] + 1-phosphatidyl-1D-myo-inositol [cell envelope] | several | - | YALI0D06413g | -
phosphatidylinositol 4-kinase | 1-phosphatidyl-1D-myo-inositol [cell envelope] + ATP [cell envelope] + 8.65694 prot_Q6CI19 [cytoplasm] → 1-phosphatidyl-1D-myo-inositol 4-phosphate [cell envelope] + ADP [cell envelope] + H+_p+1 [cell envelope] | several | - | YALI0A02453g | -
PI phospholipase B | H2O [cell envelope] + 1-phosphatidyl-1D-myo-inositol [cell envelope] + 0.00978312 prot_Q6C5Q6 [cytoplasm] → fatty acid [cell envelope] + 1-acylglycerophosphoinositol [cell envelope] + H+_p+1 [cell envelope] | several | - | YALI0E16060g | -
PI phospholipase B | H2O [cell envelope] + 1-phosphatidyl-1D-myo-inositol [cell envelope] + 0.00884121 prot_Q6C9U9 [cytoplasm] → fatty acid [cell envelope] + 1-acylglycerophosphoinositol [cell envelope] + H+_p+1 [cell envelope] | several | - | YALI0D08206g | -
PI phospholipase B | H2O [cell envelope] + 1-phosphatidyl-1D-myo-inositol [cell envelope] + 0.00857286 prot_B5FVA8 [cytoplasm] → fatty acid [cell envelope] + 1-acylglycerophosphoinositol [cell envelope] + H+_p+1 [cell envelope] | several | - | YALI0B01771g | -
PI phospholipase B | H2O [cell envelope] + 1-phosphatidyl-1D-myo-inositol [cell envelope] + 0.00863066 prot_Q6C4Z3 [cytoplasm] → fatty acid [cell envelope] + 1-acylglycerophosphoinositol [cell envelope] + H+_p+1 [cell envelope] | several | - | YALI0E22462g | -

Subsystem: Inositol phosphate metabolism